Porphyrin and chlorophyll metabolism in Mycoplasmoides pneumoniae 54089
Subsystem of 1263756.3 (emmamglass/PATHGENN), a genome-scale metabolic model of Mycoplasmoides pneumoniae 54089. It holds 3 reactions and 2 genes.
The model file names no subsystems; reactions are grouped by the subsystem or pathway that their identifiers have in BiGG, VMH, KEGG or MetaCyc, so a group may be only a fragment of its pathway.
Gene identifiers with a prefix, such as kal:KALB_1452, appear to be sequence matches in KEGG and can belong to other species.

reaction | equation | compartment | EC | gene rule | PMID
Anaerobic Cobalt Chelatase | Co2+ + Sirohydrochlorin <=> Cobalt-precorrin 2 + 2 H+ | cytosol | 4.99.1.3 | kal:KALB_1452 | -
S-Adenosyl-L-Methionine:Cobalt-Precorrin-5B (C1)-Methyltransferase | S-Adenosyl-L-methionine + Cobalt-precorrin 5B <=> S-Adenosyl-homocysteine + Cobalt-precorrin 6 + H+ | cytosol | 2.1.1.195 | pth:PTH_0951 | -
Protoporphyrinogen Oxidase | 3 O2 + ProtoporphyrinogenIX <=> 3 H2O2 + Protoporphyrin | cytosol | 1.3.3.4 | - | -